AGORA2 Sarcina nov ERR2230149: Ubiquinone and other terpenoid-quinone biosynthesis
Organism: Sarcina nov ERR2230149
13 reactions.

- chorismate → 4-hydroxybenzoate + Pyruvate in the cytosol. Chorismate pyruvate lyase (EC 4.1.3.40), no gene assigned.
- 4-hydroxybenzoate + all-trans-Octaprenyl diphosphate → 3-Octaprenyl-4-hydroxybenzoate + Diphosphate in the cytosol. Hydroxybenzoate octaprenyltransferase (EC 2.5.1.39), no gene assigned.
- 3-Octaprenyl-4-hydroxybenzoate + proton → 2-Octaprenylphenol + Carbon dioxide in the cytosol. Octaprenyl-hydroxybenzoate decarboxylase (EC 4.1.1.-), no gene assigned.
- 2-Octaprenylphenol + 2 ATP + 3 Water + Nicotinamide adenine dinucleotide → 2-Octaprenyl-6-hydroxyphenol + 2 ADP + 3 proton + Nicotinamide adenine dinucleotide - reduced + 2 hydrogenphosphate in the cytosol. 2-Octaprenylphenol hydroxylase (anaerobic), no gene assigned.
- 2-Octaprenyl-6-hydroxyphenol + S-Adenosyl-L-methionine → 2-Octaprenyl-6-methoxyphenol + S-Adenosyl-L-homocysteine + proton in the cytosol. 2-octaprenyl-6-hydroxyphenol methylase (EC 2.1.1.222, 2.1.1.64), no gene assigned.
- 2-Octaprenyl-6-methoxyphenol + 2 ATP + 3 Water + Nicotinamide adenine dinucleotide → 2-Octaprenyl-6-methoxy-1,4-benzoquinol + 2 ADP + 3 proton + Nicotinamide adenine dinucleotide - reduced + 2 hydrogenphosphate in the cytosol. 2-octaprenyl-6-methoxyphenol hydroxylase (anaerobic) (EC 1.14.13.-), no gene assigned.
- 2-Octaprenyl-6-methoxy-1,4-benzoquinol + S-Adenosyl-L-methionine → 2-Octaprenyl-3-methyl-6-methoxy- 1,4-benzoquinol + S-Adenosyl-L-homocysteine + proton in the cytosol. 2-Octaprenyl-6-methoxy-benzoquinol methylase (EC 2.1.1.201), no gene assigned.
- 2-Octaprenyl-3-methyl-6-methoxy- 1,4-benzoquinol + 2 ATP + 3 Water + Nicotinamide adenine dinucleotide → 2-Octaprenyl-3-methyl-5-hydroxy-6-methoxy-1,4-benzoquinol + 2 ADP + 3 proton + Nicotinamide adenine dinucleotide - reduced + 2 hydrogenphosphate in the cytosol. 2-Octaprenyl-3-methyl-6-methoxy-1,4-benzoquinol hydroxylase (anaerobic) (EC 1.14.13.-), no gene assigned.
- 2-Octaprenyl-3-methyl-5-hydroxy-6-methoxy-1,4-benzoquinol + S-Adenosyl-L-methionine → S-Adenosyl-L-homocysteine + proton + Ubiquinol-8 in the cytosol. 3-Dimethylubiquinonol 3-methyltransferase (EC 2.1.1.64), no gene assigned.
- S-Adenosyl-L-homocysteine + proton + Menaquinone 7 → 2-Demethylmenaquinone 7 + S-Adenosyl-L-methionine in the cytosol. S-adenosylmethione:2-demthylmenaquinone methyltransferase (menaquinone 7), reversed (EC 2.1.1.163), no gene assigned.
- 2-Demethylmenaquinone 7 + Carbon dioxide + Nicotinamide adenine dinucleotide - reduced + Diphosphate → 1,4-Dihydroxy-2-naphthoate + all-trans-Heptaprenyl diphosphate + Nicotinamide adenine dinucleotide in the cytosol. 1,4-dihydroxy-2-naphthoate polyprenyltransferase (EC 2.5.1.74), no gene assigned.
- 1,4-Dihydroxy-2-naphthoate + proton + all-trans-Octaprenyl diphosphate → 2-Demethylmenaquinol 8 + Carbon dioxide + Diphosphate in the cytosol. 1,4-dihydroxy-2-naphthoate octaprenyltransferase (EC 2.5.1.74), no gene assigned.
- 2-Demethylmenaquinol 8 + S-Adenosyl-L-methionine → S-Adenosyl-L-homocysteine + proton + Menaquinol 8 in the cytosol. S-adenosylmethione:2-demthylmenaquinole methyltransferase (menaquinone 8) (EC 2.1.1.163), no gene assigned.